# Amino sugar and nucleotide sugar metabolism - Methanococcus maripaludis C5
KEGG pathway mmq00520
Organism: Methanococcus maripaludis C5 (Prokaryotes > Archaea > Methanobacteriota > Methanococcus)
Projected from a reference pathway through KEGG orthologs, so not all of it need apply to this organism.
Class: Metabolism > Glycan biosynthesis and metabolism

[UDP-GlcNAc biosynthesis, prokaryotes, Fru-6P => UDP-GlcNAc (module M00909, complete in this genome)]
(1) D-Fructose 6-phosphate => D-Glucosamine 6-phosphate. L-Glutamine + D-Fructose 6-phosphate <=> L-Glutamate + D-Glucosamine 6-phosphate (R00768, EC 2.6.1.16). Catalysed by glutamine---fructose-6-phosphate transaminase (isomerizing): MmarC5_1727.
(2) D-Glucosamine 6-phosphate <=> alpha-D-Glucosamine 1-phosphate. alpha-D-Glucosamine 1-phosphate <=> D-Glucosamine 6-phosphate (R02060, EC 5.4.2.10). Catalysed by phosphoglucosamine mutase: MmarC5_0512.
(3) alpha-D-Glucosamine 1-phosphate => N-Acetyl-alpha-D-glucosamine 1-phosphate. Acetyl-CoA + alpha-D-Glucosamine 1-phosphate <=> CoA + N-Acetyl-alpha-D-glucosamine 1-phosphate (R05332, EC 2.3.1.157). Catalysed by UDP-N-acetylglucosamine diphosphorylase / glucose-1-phosphate thymidylyltransferase / UDP-N-acetylgalactosamine diphosphorylase / glucosamine-1-phosphate N-acetyltransferase / galactosamine-1-phosphate N-acetyltransferase: MmarC5_0513.
(4) N-Acetyl-alpha-D-glucosamine 1-phosphate => UDP-N-acetyl-alpha-D-glucosamine. UTP + N-Acetyl-alpha-D-glucosamine 1-phosphate <=> Diphosphate + UDP-N-acetyl-alpha-D-glucosamine (R00416, EC 2.7.7.23). Catalysed by UDP-N-acetylglucosamine diphosphorylase / glucose-1-phosphate thymidylyltransferase / UDP-N-acetylgalactosamine diphosphorylase / glucosamine-1-phosphate N-acetyltransferase / galactosamine-1-phosphate N-acetyltransferase: MmarC5_0513.

[GDP-Man biosynthesis, Fru-6P => GDP-Man (module M01000, complete in this genome)]
(1) D-Fructose 6-phosphate <=> D-Mannose 6-phosphate. D-Mannose 6-phosphate <=> D-Fructose 6-phosphate (R00772, EC 5.3.1.8). Catalysed by mannose-1-phosphate guanylyltransferase / mannose-6-phosphate isomerase: MmarC5_1299.
(2) D-Mannose 6-phosphate <=> D-Mannose 1-phosphate (R01818, EC 5.4.2.8). Catalysed by phosphomannomutase: MmarC5_0206.
(3) D-Mannose 1-phosphate <=> GDP-mannose. GTP + D-Mannose 1-phosphate <=> Diphosphate + GDP-mannose (R00885, EC 2.7.7.13). Catalysed by mannose-1-phosphate guanylyltransferase / mannose-6-phosphate isomerase: MmarC5_1299.

[UDP-GlcA/GalA biosynthesis, UDP-Glc => UDP-GlcA => UDP-GalA (module M00999, complete in this genome)]
(1) UDP-glucose => UDP-glucuronate. UDP-glucose + H2O + 2 NAD+ <=> UDP-glucuronate + 2 NADH + 2 H+ (R00286, EC 1.1.1.22). Catalysed by UDPglucose 6-dehydrogenase: MmarC5_0495.
(2) UDP-glucuronate <=> UDP-D-galacturonate (R01385, EC 5.1.3.6). Catalysed by UDP-glucuronate 4-epimerase: MmarC5_0496.

[UDP-GalNAc biosynthesis, Fru-6P => UDP-GalNAc (module M01002, partly present)]
(1) D-Fructose 6-phosphate => D-Glucosamine 6-phosphate. Reaction R00768 (MmarC5_1727), as in step 1 of module M00909.
(2) D-Glucosamine 6-phosphate <=> D-Galactosamine 6-phosphate. Reaction R12220. No gene is listed for this step.
(3) D-Galactosamine 6-phosphate <=> alpha-D-Galactosamine 1-phosphate. Reaction R12221. No gene is listed for this step.
(4) alpha-D-Galactosamine 1-phosphate => N-Acetyl-alpha-D-galactosamine 1-phosphate. Acetyl-CoA + alpha-D-Galactosamine 1-phosphate <=> CoA + N-Acetyl-alpha-D-galactosamine 1-phosphate (R12242, EC 2.3.1.276). Catalysed by UDP-N-acetylglucosamine diphosphorylase / glucose-1-phosphate thymidylyltransferase / UDP-N-acetylgalactosamine diphosphorylase / glucosamine-1-phosphate N-acetyltransferase / galactosamine-1-phosphate N-acetyltransferase: MmarC5_0513.
(5) N-Acetyl-alpha-D-galactosamine 1-phosphate <=> UDP-N-acetyl-D-galactosamine. UTP + N-Acetyl-alpha-D-galactosamine 1-phosphate <=> Diphosphate + UDP-N-acetyl-D-galactosamine (R10183, EC 2.7.7.83). Catalysed by UDP-N-acetylglucosamine diphosphorylase / glucose-1-phosphate thymidylyltransferase / UDP-N-acetylgalactosamine diphosphorylase / glucosamine-1-phosphate N-acetyltransferase / galactosamine-1-phosphate N-acetyltransferase: MmarC5_0513.

[Further reactions]
D-Glucose 1-phosphate <=> UDP-glucose. UTP + D-Glucose 1-phosphate <=> Diphosphate + UDP-glucose (R00289, EC 2.7.7.9). Catalysed by UTP--glucose-1-phosphate uridylyltransferase: MmarC5_0493.
UDP-glucose <=> UDP-alpha-D-galactose (R00291, EC 5.1.3.2). Catalysed by UDP-glucose 4-epimerase: MmarC5_0494.
UDP-N-acetyl-alpha-D-glucosamine <=> UDP-N-acetyl-D-mannosamine (R00420, EC 5.1.3.14). Catalysed by UDP-N-acetylglucosamine 2-epimerase (non-hydrolysing): MmarC5_0871.
alpha-D-Glucose 6-phosphate <=> beta-D-Fructose 6-phosphate (R02740, EC 5.3.1.9). Catalysed by glucose-6-phosphate isomerase: MmarC5_0298.
alpha-D-Glucose 6-phosphate <=> D-Fructose 6-phosphate (R13199, EC 5.3.1.9). Catalysed by glucose-6-phosphate isomerase: MmarC5_0298.
D-Glucose 1-phosphate => dTDP-glucose. dTTP + D-Glucose 1-phosphate <=> Diphosphate + dTDP-glucose (R02328, EC 2.7.7.24). Catalysed by glucose-1-phosphate thymidylyltransferase: MmarC5_1315; UDP-N-acetylglucosamine diphosphorylase / glucose-1-phosphate thymidylyltransferase / UDP-N-acetylgalactosamine diphosphorylase / glucosamine-1-phosphate N-acetyltransferase / galactosamine-1-phosphate N-acetyltransferase: MmarC5_0513.

[Modules complete in this genome]
UDP-GlcNAc biosynthesis, prokaryotes, Fru-6P => UDP-GlcNAc (M00909)
UDP-GlcA/GalA biosynthesis, UDP-Glc => UDP-GlcA => UDP-GalA (M00999)
GDP-Man biosynthesis, Fru-6P => GDP-Man (M01000)
